AGORA2 Staphylococcus aureus M0221: Pyrimidine synthesis
Organism: Staphylococcus aureus M0221
23 reactions and 14 genes.

- 2 ATP + L-glutamine + H2O + Bicarbonate → 2 ADP + Carbamoyl phosphate + L-glutamate + 2 H+ + phosphate in the cytosol. Carbamoyl-Phosphate Synthase (Glutamine-Hydrolysing) (EC 6.3.5.5), encoded by 1157016.3.2006_4.peg or 1157016.3.2007_1.peg. Rhea 18636; KEGG R00575; MetaNetX MNXR96485.
- L-aspartate + Carbamoyl phosphate → N-Carbamoyl-L-aspartate + H+ + phosphate in the cytosol. aspartate carbamoyltransferase (EC 2.1.3.2), encoded by 1157016.3.2004_5.peg. Rhea 20016; KEGG R01397; MetaNetX MNXR96080.
- (S)-dihydroorotate + H2O ⇌ N-Carbamoyl-L-aspartate + H+ in the cytosol. Dihydroorotase (EC 3.5.2.3), encoded by 1157016.3.2005_6.peg. Rhea 24299; KEGG R01993; MetaNetX MNXR97428.
- ATP + L-glutamine + H2O + UTP → ADP + CTP + L-glutamate + 2 H+ + phosphate in the cytosol. CTP Synthase (Glutamine) (EC 6.3.4.2), encoded by 1157016.3.216_19.peg. Rhea 26429; KEGG R00573; MetaNetX MNXR96945.
- (S)-dihydroorotate + Ubiquinone-8 → Orotate + Ubiquinol-8 in the cytosol. dihydoorotic acid dehydrogenase (quinone8) (EC 1.3.5.2), encoded by 1157016.3.687_7.peg. MetaNetX MNXR68704.
- Orotate + 5-Phospho-alpha-D-ribose 1-diphosphate → Orotidine 5-phosphate + Diphosphate in the cytosol. Orotidine-5-phosphate pyrophosphate phosphoribosyltransferase (EC 2.4.2.10), encoded by 1157016.3.2009_13.peg. MetaNetX MNXR69599.
- H+ + Orotidine 5-phosphate → CO2 + UMP in the cytosol. Orotidine-5-Phosphate Decarboxylase (EC 4.1.1.23), encoded by 1157016.3.2008_14.peg. Rhea 11599; KEGG R00965; MetaNetX MNXR102190.
- (S)-dihydroorotate + Menaquinone 8 → Menaquinol 8 + Orotate in the cytosol. dihydroorotic acid (menaquinone-8) (EC 1.3.5.2), encoded by 1157016.3.687_7.peg. MetaNetX MNXR26702.
- ATP + Uridine → ADP + H+ + UMP in the cytosol. Uridine Kinase (ATP:Uridine) (EC 2.7.1.213, 2.7.1.48), encoded by SY3_RS16450. KEGG R00964; MetaNetX MNXR105162.
- Cytidine + dCTP → CMP + dCDP + H+ in the cytosol. cytidine kinase (dCTP:Cytidine) (EC 2.7.1.48), encoded by SY3_RS16450. MetaNetX MNXR73903.
- Cytidine + dUTP → CMP + dUDP + H+ in the cytosol. cytidine kinase (dUTP:Cytidine) (EC 2.7.1.48), encoded by SY3_RS16450. MetaNetX MNXR73904.
- Cytidine + dATP → CMP + dADP + H+ in the cytosol. cytidine kinase (dATP:Cytidine) (EC 2.7.1.48), encoded by SY3_RS16450. MetaNetX MNXR59265.
- Cytidine + dGTP → CMP + dGDP + H+ in the cytosol. cytidine kinase (dGTP:Cytidine) (EC 2.7.1.48), encoded by SY3_RS16450. MetaNetX MNXR73843.
- Cytidine + dTTP → CMP + dTDP + H+ in the cytosol. cytidine kinase (dTTP:Cytidine) (EC 2.7.1.48), encoded by SY3_RS16450. MetaNetX MNXR73844.
- GTP + Uridine → GDP + H+ + UMP in the cytosol. uridine kinase (GTP:Uridine) (EC 2.7.1.48), encoded by SY3_RS16450. KEGG R00968; MetaNetX MNXR105163.
- ITP(3-) + Uridine → H+ + IDP(3-) + UMP in the cytosol. uridine kinase (ITP:Uridine) (EC 2.7.1.48), encoded by SY3_RS16450. KEGG R00970; MetaNetX MNXR105164.
- Uridine + UTP → H+ + UDP + UMP in the cytosol. uridine kinase (UTP:Uridine) (EC 2.7.1.48), encoded by SY3_RS16450. MetaNetX MNXR73712.
- dCTP + Uridine → dCDP + H+ + UMP in the cytosol. uridine kinase (dCTP:Uridine) (EC 2.7.1.48), encoded by SY3_RS16450. MetaNetX MNXR73895.
- dUTP + Uridine → dUDP + H+ + UMP in the cytosol. uridine kinase (dUTP:Uridine) (EC 2.7.1.48), encoded by SY3_RS16450. MetaNetX MNXR73896.
- dATP + Uridine → dADP + H+ + UMP in the cytosol. uridine kinase (dATP:Uridine) (EC 2.7.1.48), encoded by SY3_RS16450. MetaNetX MNXR59266.
- dGTP + Uridine → dGDP + H+ + UMP in the cytosol. uridine kinase (dGTP:Uridine) (EC 2.7.1.48), encoded by SY3_RS16450. MetaNetX MNXR73814.
- dTTP + Uridine → dTDP + H+ + UMP in the cytosol. uridine kinase (dTTP:Uridine) (EC 2.7.1.48), encoded by SY3_RS16450. MetaNetX MNXR73845.
- alpha-D-Ribose 5-phosphate + uracil ⇌ H2O + Pseudouridine 5-phosphate in the cytosol. yUMP synthetase (EC 4.2.1.70), encoded by (SY3_RS05750 and SY3_RS14460) or (SY3_RS15885 and unknown gene and SY3_RS17110 and unknown genes and SY3_RS14085). MetaNetX MNXR70083.